BC (cumbof/muODE): (R)-cysteate degradation
Organism: an organism or community that the file does not name
7 reactions and 2 genes.

1. L-Aspartate:2-oxoglutarate aminotransferase, EC 2.6.1.1, 2.6.1.57, 2.6.1.27
   2-Oxoglutarate + L-Aspartate ⇌ L-Glutamate + Oxaloacetate  (cytosol)
   Genes: CP022412_2_170 or CP022412_2_2498
   KEGG R00355; MetaNetX MNXR96079

2. L-Phenylalanine:2-oxoglutarate aminotransferase, EC 2.6.1.1, 2.6.1.57, 2.6.1.27
   2-Oxoglutarate + L-Phenylalanine ⇌ L-Glutamate + Phenylpyruvate  (cytosol)
   Genes: CP022412_2_170 or CP022412_2_2498
   MetaNetX MNXR102631

3. L-Tyrosine:2-oxoglutarate aminotransferase, EC 2.6.1.1, 2.6.1.57, 2.6.1.27
   2-Oxoglutarate + L-Tyrosine ⇌ L-Glutamate + p-hydroxyphenylpyruvate  (cytosol)
   Genes: CP022412_2_170 or CP022412_2_2498
   KEGG R00734; MetaNetX MNXR105000

4. L-Cysteine:2-oxoglutarate aminotransferase, EC 2.6.1.1, 2.6.1.57, 2.6.1.27
   2-Oxoglutarate + L-Cysteine ⇌ L-Glutamate + Mercaptopyruvate  (cytosol)
   Genes: CP022412_2_170 or CP022412_2_2498
   KEGG R00895, R00896; MetaNetX MNXR96990

5. L-Cysteate:2-oxoglutarate aminotransferase, EC 2.6.1.1, 2.6.1.57, 2.6.1.27
   2-Oxoglutarate + L-Cysteate ⇌ L-Glutamate + 3-Sulfopyruvate  (cytosol)
   Genes: CP022412_2_170 or CP022412_2_2498
   KEGG R02433; MetaNetX MNXR95161

6. 3-Sulfino-L-alanine:2-oxoglutarate aminotransferase, EC 2.6.1.1, 2.6.1.57, 2.6.1.27
   2-Oxoglutarate + 3-Sulfinoalanine ⇌ L-Glutamate + 3-Sulfinopyruvate  (cytosol)
   Genes: CP022412_2_170 or CP022412_2_2498
   KEGG R02619; MetaNetX MNXR107620

7. L-erythro-4-Hydroxyglutamate:2-oxoglutarate aminotransferase, EC 2.6.1.1, 2.6.1.57, 2.6.1.27
   2-Oxoglutarate + (2S,4R)-2-amino-4-hydroxypentanedioate ⇌ L-Glutamate + (2R)-2-hydroxy-4-oxopentanedioate  (cytosol)
   Genes: CP022412_2_170 or CP022412_2_2498